Cardiolipin Biosynthesis CL(10:0/16:0/i-18:0/22:0) (SMP0178328)

Organism: Homo sapiens
Category: Metabolic

Summary
Cardiolipin (CL) is an important component of the inner mitochondrial membrane where it constitutes about 20% of the total lipid composition. It is essential for the optimal function of numerous enzymes that are involved in mitochondrial energy metabolism (Wikipedia). Cardiolipin biosynthesis occurs mainly in the mitochondria, but there also exists an alternative synthesis route for CDP-diacylglycerol that takes place in the endoplasmic reticulum. This second route may supplement this pathway. All membrane-localized enzymes are coloured dark green in the image. First, dihydroxyacetone phosphate (or glycerone phosphate) from glycolysis is used by the cytosolic enzyme glycerol-3-phosphate dehydrogenase [NAD(+)] to synthesize sn-glycerol 3-phosphate. Second, the mitochondrial outer membrane enzyme glycerol-3-phosphate acyltransferase esterifies an acyl-group to the sn-1 position of sn-glycerol 3-phosphate to form 1-acyl-sn-glycerol 3-phosphate (lysophosphatidic acid or LPA). Third, the enzyme 1-acyl-sn-glycerol-3-phosphate acyltransferase converts LPA into phosphatidic acid (PA or 1,2-diacyl-sn-glycerol 3-phosphate) by esterifying an acyl-group to the sn-2 position of the glycerol backbone. PA is then transferred to the inner mitochondrial membrane to continue cardiolipin synthesis. Fourth, magnesium-dependent phosphatidate cytidylyltransferase catalyzes the conversion of PA into CDP-diacylglycerol. Fifth, CDP-diacylglycerol--glycerol-3-phosphate 3-phosphatidyltransferase synthesizes phosphatidylglycerophosphate (PGP). Sixth, phosphatidylglycerophosphatase and protein-tyrosine phosphatase dephosphorylates PGP to form phosphatidylglycerol (PG). Last, cardiolipin synthase catalyzes the synthesis of cardiolipin by transferring a phosphatidyl group from a second CDP-diacylglycerol to PG. It requires a divalent metal cation cofactor.

References
PMID 16678169, PMID 21173190, PMID 22409430, PMID 16460752, PMID 24549054, PMID 7772607, PMID 14702039, PMID 17974005